Cardiolipin Biosynthesis CL(i-12:0/18:2(9Z,11Z)/18:2(9Z,11Z)/a-17:0)[rac] (SMP0353493)

Organism: Homo sapiens
Category: Metabolite Pathway / Metabolic

Summary
Cardiolipin (CL) is an important component of the inner mitochondrial membrane where it constitutes about 20% of the total lipid composition. It is essential for the optimal function of numerous enzymes that are involved in mitochondrial energy metabolism (Wikipedia). Cardiolipin biosynthesis occurs mainly in the mitochondria, but there also exists an alternative synthesis route for CDP-diacylglycerol that takes place in the endoplasmic reticulum. This second route may supplement this pathway. All membrane-localized enzymes are coloured dark green in the image. First, dihydroxyacetone phosphate (or glycerone phosphate) from glycolysis is used by the cytosolic enzyme glycerol-3-phosphate dehydrogenase [NAD(+)] to synthesize sn-glycerol 3-phosphate. Second, the mitochondrial outer membrane enzyme glycerol-3-phosphate acyltransferase esterifies an acyl-group to the sn-1 position of sn-glycerol 3-phosphate to form 1-acyl-sn-glycerol 3-phosphate (lysophosphatidic acid or LPA). Third, the enzyme 1-acyl-sn-glycerol-3-phosphate acyltransferase converts LPA into phosphatidic acid (PA or 1,2-diacyl-sn-glycerol 3-phosphate) by esterifying an acyl-group to the sn-2 position of the glycerol backbone. PA is then transferred to the inner mitochondrial membrane to continue cardiolipin synthesis. Fourth, magnesium-dependent phosphatidate cytidylyltransferase catalyzes the conversion of PA into CDP-diacylglycerol. Fifth, CDP-diacylglycerol--glycerol-3-phosphate 3-phosphatidyltransferase synthesizes phosphatidylglycerophosphate (PGP). Sixth, phosphatidylglycerophosphatase and protein-tyrosine phosphatase dephosphorylates PGP to form phosphatidylglycerol (PG). Last, cardiolipin synthase catalyzes the synthesis of cardiolipin by transferring a phosphatidyl group from a second CDP-diacylglycerol to PG. It requires a divalent metal cation cofactor.

Reactions among these elements
1. Dihydroxyacetone phosphate + NADH => Glycerol 3-phosphate + NAD; enzyme: Glycerol-3-phosphate dehydrogenase [NAD(+)], cytoplasmic (GPD1)
2. Isododecanoyl-CoA + Glycerol 3-phosphate => Coenzyme A + LysoPA(i-12:0/0:0); enzyme: Glycerol-3-phosphate acyltransferase (GPAM)
3. LysoPA(i-12:0/0:0) + (9Z,11Z)-Octadecadienoyl-CoA => PA(i-12:0/18:2(9Z,11Z)) + Coenzyme A; enzyme: 1-Acyl-sn-glycerol-3-phosphate acyltransferase epsilon (AGPAT5)
4. Cytidine triphosphate + PA(i-12:0/18:2(9Z,11Z)) => Pyrophosphate + CDP-DG(i-12:0/18:2(9Z,11Z)); enzyme: Phosphatidate cytidylyltransferase 2 (CDS2)
5. CDP-DG(i-12:0/18:2(9Z,11Z)) + Glycerol 3-phosphate => PGP(i-12:0/18:2(9Z,11Z)) + Cytidine monophosphate; enzyme: CDP-diacylglycerol--glycerol-3-phosphate 3-phosphatidyltransferase, mitochondrial (PGS1)

Proteins
Glycerol-3-phosphate dehydrogenase [NAD(+)], cytoplasmic (GPD1, P21695); 1-Acyl-sn-glycerol-3-phosphate acyltransferase epsilon (AGPAT5, Q9NUQ2); Phosphatidate cytidylyltransferase 2 (CDS2, O95674); CDP-diacylglycerol--glycerol-3-phosphate 3-phosphatidyltransferase, mitochondrial (PGS1, Q32NB8); Phosphatidylglycerophosphatase and protein-tyrosine phosphatase 1 (PTPMT1, Q8WUK0); Cardiolipin synthase (CRLS1, Q9UJA2); Glycerol-3-phosphate acyltransferase

Genes in the diagram
GPAM

Metabolites
(9Z,11Z)-Octadecadienoyl-CoA; CDP-DG(18:2(9Z,11Z)/a-17:0); CDP-DG(i-12:0/18:2(9Z,11Z)); Coenzyme A; Cytidine monophosphate; Cytidine triphosphate; Dihydroxyacetone phosphate; Glycerol 3-phosphate; Hydrogen Ion; Isododecanoyl-CoA; LysoPA(i-12:0/0:0); NAD; NADH; PA(i-12:0/18:2(9Z,11Z)); PG(16:0/16:0); PGP(i-12:0/18:2(9Z,11Z)); Phosphate; Pyrophosphate; Water

References
PMID 16678169, PMID 21173190, PMID 22409430, PMID 16460752, PMID 24549054, PMID 7772607, PMID 14702039, PMID 17974005